3-sulfopropanediol degradation in an organism or community that the file does not name
Subsystem of model (segrelab/GEM-atcc27126), a genome-scale metabolic model of an organism or community that the file does not name. It holds 3 reactions.
The model file names no subsystems; reactions are grouped by the subsystem or pathway that their identifiers have in BiGG, VMH, KEGG or MetaCyc, so a group may be only a fragment of its pathway.

reaction | equation | compartment | EC | gene rule | PMID
rxn22083_c0: (S)-sulfopropanediol 2-dehydrogenase | NADP + (2S)-2,3-dihydroxypropane-1-sulfonate <-> 1-hydroxy-2-oxo-3-sulfopropane + NADPH + H+ | cytosol | - | - | -
rxn22084_c0: (R)-sulfopropanediol 2-dehydrogenase | NADH + H+ + 1-hydroxy-2-oxo-3-sulfopropane <-> (2R)-3-sulfopropanediol + NAD | cytosol | - | - | -
rxn16387_c0: (R)-2,3-dihydroxypropane-1-sulfonate:NAD+ 3-oxidoreductase | H2O + 2 NAD + (2R)-3-sulfopropanediol <-> (2R)-3-Sulfolactate + 2 NADH + 3 H+ | cytosol | 1.1.1.308 | - | -